# Sulfur cycle - Nocardioides lacus
KEGG pathway nlb01320
Organism: Nocardioides lacus (Prokaryotes > Bacteria > Actinomycetota > Nocardioides)
Genes are placed on KEGG's reference pathway by orthology. The organism may not use every step.
Only part of this genome's gene assignments is listed here.
Class: Pathway map

[Assimilatory sulfate reduction, sulfate => H2S (module M00176, complete in this genome)]
Step 1: Sulfate => Adenylyl sulfate. ATP + Sulfate <=> Diphosphate + Adenylyl sulfate (R00529, EC 2.7.7.4). Catalysed by sulfate adenylyltransferase subunit 2: cysD (P5P86_19100).
Step 2: Adenylyl sulfate => 3'-Phosphoadenylyl sulfate. Reaction R00509.
Step 3: 3'-Phosphoadenylyl sulfate => Sulfite. Thioredoxin + 3'-Phosphoadenylyl sulfate <=> Thioredoxin disulfide + Sulfite + Adenosine 3',5'-bisphosphate (R02021, EC 1.8.4.8). Catalysed by phosphoadenosine phosphosulfate reductase: P5P86_13245.
Step 4: Sulfite => Hydrogen sulfide. Reaction R00858 or R00859.

[Modules complete in this genome]
- Assimilatory sulfate reduction, sulfate => H2S (M00176)
